One subsystem of CH (cumbof/muODE), a genome-scale metabolic model of an organism or community that the file does not name: 20 reactions and 2 genes.

1. Ethanol:NAD+ oxidoreductase, EC 1.1.1.1
   NAD + Ethanol ⇌ H+ + NADH + Acetaldehyde  (cytosol)
   Genes: CP036523_1_2134 or CP036523_1_370

2. acetaldehyde:NAD+ oxidoreductase (CoA-acetylating), EC 1.2.1.10
   NAD + CoA + Acetaldehyde ⇌ H+ + NADH + Acetyl-CoA  (cytosol)
   Genes: CP036523_1_370

3. Glycerol:NAD+ oxidoreductase, EC 1.1.1.1
   NAD + Glycerol ⇌ H+ + NADH + D-Glyceraldehyde  (cytosol)
   Genes: CP036523_1_2134 or CP036523_1_370

4. butanal:NAD+ oxidoreductase (CoA-acylating), EC 1.2.1.57
   NAD + CoA + Butanal ⇌ H+ + NADH + Butyryl-CoA  (cytosol)
   Genes: CP036523_1_370

5. Retinol:NAD+ oxidoreductase, EC 1.1.1.1
   NAD + Retinol ⇌ H+ + NADH + Retinal  (cytosol)
   Genes: CP036523_1_2134 or CP036523_1_370

6. (R)-Mevalonate:NAD+ oxidoreductase, EC 1.1.1.1
   NADH + Mevaldate → NAD + Mevalonic acid  (cytosol)
   Genes: CP036523_1_2134 or CP036523_1_370

7. Propane-1,3-diol:NAD+ 1-oxidoreductase, EC 1.1.1.1
   H+ + NADH + Propanal ⇌ NAD + Optal  (cytosol)
   Genes: CP036523_1_2134 or CP036523_1_370

8. Phenylethylalcohol:NAD+ oxidoreductase, EC 1.1.1.1
   NAD + 2-phenylethanol ⇌ H+ + NADH + alpha-Tolualdehyde  (cytosol)
   Genes: CP036523_1_2134 or CP036523_1_370

9. 4-Hydroxyphenylethanol:NAD+ oxidoreductase, EC 1.1.1.1
   NAD + Tyrosol ⇌ H+ + NADH + 4-Hydroxyphenylacetaldehyde  (cytosol)
   Genes: CP036523_1_2134 or CP036523_1_370

10. rxn03282, EC 1.1.1.1
   NAD + 5beta-Cholestane-3alpha,7alpha,26-triol ⇌ H+ + NADH + 3alpha,7alpha-Dihydroxy-5beta-cholestan-26-al  (cytosol)
   Genes: CP036523_1_2134 or CP036523_1_370

11. 3,4-Dihydroxyphenylethyleneglycol:NAD+ oxidoreductase, EC 1.1.1.1
   NAD + 3,4-Dihydroxyphenylethyleneglycol ⇌ H+ + NADH + 3,4-Dihydroxymandelaldehyde  (cytosol)
   Genes: CP036523_1_2134 or CP036523_1_370

12. 3-Methylbutanol:NAD(P) oxidoreductase, EC 1.1.1.1
   NAD + Isoamyl alcohol ⇌ H+ + NADH + 3-Methylbutanal  (cytosol)
   Genes: CP036523_1_2134 or CP036523_1_370

13. 1-hydroxymethylnaphthalene:NAD+ oxidoreductase, EC 1.1.1.1
   NAD + 1-Naphthalenemethanol ⇌ H+ + NADH + 1-Naphthaldehyde  (cytosol)
   Genes: CP036523_1_2134 or CP036523_1_370

14. (2-naphthyl)methanol:NAD+ oxidoreductase, EC 1.1.1.1
   NAD + (2-Naphthyl)methanol ⇌ H+ + NADH + 2-Naphthaldehyde  (cytosol)
   Genes: CP036523_1_2134 or CP036523_1_370

15. Trichloroethanol:NAD+ oxidoreductase, EC 1.1.1.1
   H+ + NADH + Chloral hydrate → H2O + NAD + Trichloroethanol  (cytosol)
   Genes: CP036523_1_2134 or CP036523_1_370

16. alcophosphamide:NAD+ oxidoreductase, EC 1.1.1.1
   H+ + NADH + Aldophosphamide ⇌ NAD + Alcophosphamide  (cytosol)
   Genes: CP036523_1_2134 or CP036523_1_370

17. 2-phenyl-1,3-propanediol monocarbamate:NAD+ oxidoreductase, EC 1.1.1.1
   NAD + 2-Phenyl-1,3-propanediol monocarbamate ⇌ H+ + NADH + 3-Carbamoyl-2-phenylpropionaldehyde  (cytosol)
   Genes: CP036523_1_2134 or CP036523_1_370

18. 4-hydroxy-5-phenyltetrahydro-1,3-oxazin-2-one:NAD+ oxidoreductase, EC 1.1.1.1
   NAD + 4-Hydroxy-5-phenyltetrahydro-1,3-oxazin-2-one ⇌ H+ + NADH + 5-Phenyl-1,3-oxazinane-2,4-dione  (cytosol)
   Genes: CP036523_1_2134 or CP036523_1_370

19. trans-3-Chloro-2-propene-1-ol:NAD+ oxidoreductase, EC 1.1.1.1
   NAD + trans-3-Chloro-2-propene-1-ol ⇌ H+ + NADH + 3-Chloroallyl aldehyde  (cytosol)
   Genes: CP036523_1_2134 or CP036523_1_370

20. cis-3-Chloro-2-propene-1-ol:NAD+ oxidoreductase, EC 1.1.1.1
   NAD + cis-3-Chloro-2-propene-1-ol ⇌ H+ + NADH + cis-3-Chloroallyl aldehyde  (cytosol)
   Genes: CP036523_1_2134 or CP036523_1_370

Genes: CP036523_1_370, CP036523_1_2134

Subsystem: ethanol degradation I